Drug metabolism in Helicobacter pylori Hp H 9
Subsystem of AGORA2 Helicobacter pylori Hp H 9, a genome-scale metabolic model of Helicobacter pylori Hp H 9, version 2.01. It holds 4 reactions and 1 gene.
Reactions are grouped by the subsystem they have in other AGORA2 strains.

- Chloramphenicol + H+ + NADPH ⇌ H2O + NADP+ + Nitrosochloramphenicol in the cytoplasm. Chloramphenicol Microbiota nitroreduction, encoded by 992062.3.621.peg.
- 4 H+ [cytoplasm] + 0.5 O2 [cytoplasm] + Ubiquinol-8 [cytoplasm] → H2O [cytoplasm] + 4 H+ [periplasm] + Ubiquinone-8 [cytoplasm]. Cytochrome Cbb3 oxidase (Ubiquinol), periplasmatic, no gene assigned.
- Clonazepam + 3 H+ + 3 NADPH ⇌ 7-Aminoclonazepam + 2 H2O + 3 NADP+ in the cytoplasm. Clonazepam Microbiota nitroreduction, encoded by 992062.3.621.peg.
- 3 H+ + 3 NADPH + Nitrazepam, Benzalin, Neozepam ⇌ 7-Amino Nitrozepam + 2 H2O + 3 NADP+ in the cytoplasm. Nitrazepam Microbiota nitroreduction, encoded by 992062.3.621.peg.